AGORA2 Acinetobacter baumannii AB 2008 23 01 01 7: Histidine metabolism
Organism: Acinetobacter baumannii AB 2008 23 01 01 7
17 reactions and 19 genes.

- ATP + 5-Phospho-alpha-D-ribose 1-diphosphate → Diphosphate + 1-(5-Phosphoribosyl)-ATP in the cytosol. ATP phosphoribosyltransferase (EC 2.4.2.17), encoded by 1221261.3.3451_2.peg.
- H2O + 1-(5-Phosphoribosyl)-ATP → H+ + Diphosphate + 1-(5-Phosphoribosyl)-AMP in the cytosol. phosphoribosyl-ATP pyrophosphatase (EC 3.6.1.31), encoded by 1221261.3.536_5_4.peg.
- H2O + 1-(5-Phosphoribosyl)-AMP → 1-(5-Phosphoribosyl)-5-[(5-phosphoribosylamino)methylideneamino]imidazole-4-carboxamide in the cytosol. phosphoribosyl-AMP cyclohydrolase (EC 3.5.4.19), encoded by 1221261.3.536_5_4.peg.
- 1-(5-Phosphoribosyl)-5-[(5-phosphoribosylamino)methylideneamino]imidazole-4-carboxamide ⇌ 5-[(5-phospho-1-deoxyribulos-1-ylamino)methylideneamino]-1-(5-phosphoribosyl)imidazole-4-carboxamide in the cytosol. 1-(5-phosphoribosyl)-5-[(5-phosphoribosylamino)methylideneamino)imidazole-4-carboxamide isomerase (EC 5.3.1.16), encoded by 1221261.3.3301_6.peg.
- L-glutamine + 5-[(5-phospho-1-deoxyribulos-1-ylamino)methylideneamino]-1-(5-phosphoribosyl)imidazole-4-carboxamide → 5-Amino-1-(5-Phospho-D-ribosyl)imidazole-4-carboxamide + D-erythro-1-(Imidazol-4-yl)glycerol 3-phosphate + L-glutamate + H+ in the cytosol. Imidazole-glycerol-3-phosphate synthase (EC 2.4.2.-), encoded by 1221261.3.3304_7.peg.
- D-erythro-1-(Imidazol-4-yl)glycerol 3-phosphate → H2O + 3-(Imidazol-4-yl)-2-oxopropyl phosphate in the cytosol. imidazoleglycerol-phosphate dehydratase (EC 4.2.1.19), encoded by 1221261.3.3305_8.peg.
- 2-Oxoglutarate + L-Histidinol phosphate ⇌ L-glutamate + 3-(Imidazol-4-yl)-2-oxopropyl phosphate in the cytosol. Histidinol-phosphate aminotransferase (EC 2.6.1.9), encoded by 1221261.3.7_9.peg.
- H2O + L-Histidinol phosphate → L-Histidinol + phosphate in the cytosol. histidinol-phosphatase (EC 3.1.3.15), no gene assigned.
- H2O + L-Histidinol + 2 NAD+ → 3 H+ + L-histidine + 2 NADH in the cytosol. histidinol dehydrogenase (EC 1.1.1.23), encoded by 1221261.3.6_15.peg.
- L-histidine → Ammonium + Urocanate in the cytosol. Histidase (EC 4.3.1.3), encoded by B757_RS0103620.
- H2O + Urocanate → 4-Imidazolone-5-propanoate in the cytosol. Urocanase (EC 4.2.1.49), encoded by B757_RS0103615.
- 4-Imidazolone-5-propanoate + H2O → N-Formimidoyl-L-glutamate + H+ in the cytosol. Imidazolonepropionase (EC 3.5.2.7), encoded by B757_RS0103630.
- N-Formimidoyl-L-glutamate + H2O + H+ → Formamide + L-glutamate in the cytosol. formimidoylglutamase (EC 3.5.3.8), encoded by B757_RS0103635.
- L-Histidinol + NAD+ ⇌ H+ + L-Histidinal + NADH in the cytosol. L-histidinol:NAD+ oxidoreductase, encoded by B757_RS0100035.
- H2O + L-Histidinal + NAD+ → 2 H+ + L-histidine + NADH in the cytosol. L-histidinal:NAD+ oxidoreductase, encoded by B757_RS0100035.
- H2O + imidazole-4-acetaldehyde + NAD+ → 2 H+ + imidazol-4-ylacetate + NADH in the cytosol. Imidazole Acetaldeyde Dehydrogenase (EC 1.2.1.3), encoded by B757_RS0108930 or B757_RS0112880 or B757_RS0103335 or B757_RS0113105 or B757_RS0114410 or B757_RS0109110.
- H2O + Indole-3-acetamide → indole-3-acetate + Ammonium in the cytosol. iad[c] amidohydrolase (EC 3.5.1.4), encoded by B757_RS0118555.

Genes: 1221261.3.3451_2.peg, B757_RS0103635, B757_RS0103620, 1221261.3.6_15.peg, B757_RS0100035, 1221261.3.7_9.peg, 1221261.3.3304_7.peg, 1221261.3.3305_8.peg, B757_RS0108930, B757_RS0112880, B757_RS0103335, B757_RS0113105, B757_RS0114410, B757_RS0109110, B757_RS0118555, B757_RS0103630, 1221261.3.536_5_4.peg, 1221261.3.3301_6.peg, B757_RS0103615